Gut microbiome atlas model msp_0166: Pyruvate metabolism
Organism: Bifidobacterium longum (metagenomic species pangenome msp_0166)
12 reactions.
The model file names no subsystems; reactions are grouped by the subsystem or pathway that their identifiers have in BiGG, VMH, KEGG or MetaCyc, so a group may be only a fragment of its pathway.

- 2 Cytochrome c3+ + L-Lactate → Pyruvate + 2 H+ + 2 Cytochrome c2+ in the cytosol. (S)-Lactate:ferricytochrome-c 2-oxidoreductase (EC 1.1.2.3), no gene assigned.
- H2O + ATP + Pyruvate → Phosphate + AMP + Phosphoenolpyruvate + H+ in the cytosol. ATP:pyruvate,water phosphotransferase (EC 2.7.9.2), no gene assigned.
- H2O + CO2 + Phosphoenolpyruvate → Phosphate + Oxaloacetate + 2 H+ in the cytosol. Orthophosphate:oxaloacetate carboxyl-lyase (phosphorylating) (EC 4.1.1.31), no gene assigned.
- Oxaloacetate + H+ → CO2 + Pyruvate in the cytosol. Oxaloacetate carboxy-lyase (EC 4.1.1.3), no gene assigned.
- CoA + Pyruvate → Acetyl-CoA + Formate in the cytosol. Acetyl-CoA:formate C-acetyltransferase (EC 2.3.1.54), no gene assigned.
- NAD + L-Malate ⇌ NADH + CO2 + Pyruvate in the cytosol. (S)-Malate:NADP+ oxidoreductase(oxaloacetate-decarboxylating) (EC 1.1.1.38, 1.1.1.39, 1.1.1.40, 4.1.1.3), no gene assigned.
- NADP + L-Malate ⇌ NADPH + CO2 + Pyruvate in the cytosol. (S)-Malate:NADP+ oxidoreductase(oxaloacetate-decarboxylating) (EC 1.1.1.38, 1.1.1.39, 1.1.1.40, 4.1.1.3), no gene assigned.
- NADH + Pyruvate + H+ → NAD + D-Lactate in the cytosol. (R)-Lactate:NAD+ oxidoreductase (EC 1.1.1.28), no gene assigned.
- Phosphoenolpyruvate + NDP → Pyruvate + NTP in the cytosol. NTP:pyruvate O2-phosphotransferase (EC 2.7.1.40), no gene assigned.
- H2O + Acetylphosphate → Phosphate + Acetate + 2 H+ in the cytosol. Acetyl phosphate phosphohydrolase (EC 3.6.1.7), no gene assigned.
- (R)-S-Lactoylglutathione → GSH + 2-Oxopropanal in the cytosol. (R)-S-Lactoylglutathione methylglyoxal-lyase (isomerizing) (EC 4.4.1.5), no gene assigned.
- NADH + H+ + 2-Oxopropanal → NAD + D-Lactaldehyde in the cytosol. (R)-Lactaldehyde:NAD+ oxidoreductase (EC 1.1.1.78, 1.1.1.79, 1.1.1.21), no gene assigned.